Histidine metabolism in Dorea sp. D27
Subsystem of 658665.0 (lanl/friendlyNets), a genome-scale metabolic model of Dorea sp. D27. It holds 11 reactions and 13 genes.
The model file names no subsystems; reactions are grouped by the subsystem or pathway that their identifiers have in BiGG, VMH, KEGG or MetaCyc, so a group may be only a fragment of its pathway.

1. 5-Amino-2-oxopentanoate:2-oxoglutarate aminotransferase (rxn02320_c0), EC 2.6.1.9
   L-histidinol-phosphate + 2-Oxoglutarate <-> imidazole acetol-phosphate + L-Glutamate  (cytosol)
   Genes: WP_049729268.1

2. 1-(5-phospho-D-ribosyl)-ATP:diphosphate phospho-alpha-D-ribosyl-transferase (rxn00789_c0), EC 2.4.2.17
   ATP + PRPP -> Phosphoribosyl-ATP + PPi + H+  (cytosol)
   Genes: WP_049727939.1 or WP_049727938.1

3. Phosphoribosyl-ATP pyrophosphohydrolase (rxn02834_c0), EC 3.6.1.31
   H2O + Phosphoribosyl-ATP -> PPi + 2 H+ + Phosphoribosyl-AMP  (cytosol)
   Genes: WP_049727942.1

4. 1-(5-phospho-D-ribosyl)-AMP 1,6-hydrolase (rxn02835_c0), EC 3.5.4.19
   Phosphoribosyl-AMP + H2O <-> phosphoribosylformiminoaicar-phosphate  (cytosol)
   Genes: WP_049727942.1

5. N-(5'-Phospho-D-ribosylformimino)-5-amino-1- (5''-phospho-D-ribosyl)-4-imidazolecarboxamide ketol-isomerase (rxn03175_c0), EC 5.3.1.16
   H+ + phosphoribosylformiminoaicar-phosphate <-> phosphoribulosylformimino-AICAR-phosphate  (cytosol)
   Genes: WP_049727424.1

6. Imidazole-glycerol-3-phosphate synthase (rxn03135_c0), EC 2.4.2.-, 4.1.3.-, 4.3.2.10
   L-Glutamine + phosphoribulosylformimino-AICAR-phosphate -> D-erythro-imidazol-glycerol-phosphate + L-Glutamate + 2 H+ + AICAR  (cytosol)
   Genes: WP_049729451.1 or WP_049730293.1 or WP_049729450.1 or WP_049730292.1

7. D-erythro-1-(Imidazol-4-yl)glycerol 3-phosphate hydro-lyase (rxn02473_c0), EC 4.2.1.19
   D-erythro-imidazol-glycerol-phosphate -> H2O + imidazole acetol-phosphate  (cytosol)
   Genes: WP_049727941.1

8. L-Histidinol-phosphate phosphohydrolase (rxn02160_c0), EC 3.1.3.15
   H2O + L-histidinol-phosphate -> L-Histidinol + Phosphate  (cytosol)
   Genes: WP_049728084.1

9. L-Histidinol:NAD+ oxidoreductase (rxn02159_c0), EC 1.1.1.23
   NAD + L-Histidinol <-> L-Histidinal + NADH + H+  (cytosol)
   Genes: WP_049727940.1

10. L-Histidinal:NAD+ oxidoreductase (rxn00863_c0), EC 1.1.1.23
   H2O + NAD + L-Histidinal -> L-Histidine + NADH + 2 H+  (cytosol)
   Genes: WP_049727940.1

11. Imidazole acetaldehyde:NAD+ oxidoreductase (rxn02853_c0), EC 1.2.1.3
   Imidazole acetaldehyde + H2O + NAD -> 4-Imidazoleacetate + NADH + 2 H+  (cytosol)
   Genes: WP_049727240.1

Genes: WP_049729268.1, WP_049727939.1, WP_049727938.1, WP_049728084.1, WP_049727940.1, WP_049727942.1, WP_049727424.1, WP_049729451.1, WP_049730293.1, WP_049729450.1, WP_049730292.1, WP_049727240.1, WP_049727941.1